Mitochondrial transporters - uncharacterised in Homo sapiens
Subsystem of S1SBMLmodel (MolecularBioinformatics/NAD-GSMM), a genome-scale metabolic model of Homo sapiens. It holds 24 reactions.

1. ASNtm Unknown amino acid carrier - L-Asparagine
   L-Asparagine [unknownCompartment1] <-> L-Asparagine [unknownCompartment2]
   Genes: unknown gene

2. r1437 Unknown amino acid carrier - L-Cysteine
   L-Cysteine [unknownCompartment1] <-> L-Cysteine [unknownCompartment2]
   Genes: unknown gene

3. GLNtm Unknown amino acid carrier - L-Glutamine
   L-Glutamine [unknownCompartment1] <-> L-Glutamine [unknownCompartment2]
   Genes: unknown gene

4. PROtm Unknown amino acid carrier - L-Proline
   L-Proline [unknownCompartment1] <-> L-Proline [unknownCompartment2]
   Genes: unknown gene

5. r1078 Unknown amino acid carrier - L-Tyrosine
   L-Tyrosine [unknownCompartment1] <-> L-Tyrosine [unknownCompartment2]
   Genes: unknown gene

6. r1436 Unknown amino acid carrier - L-Methionine
   L-Methionine [unknownCompartment1] <-> L-Methionine [unknownCompartment2]
   Genes: unknown gene

7. r1455 Unknown amino acid carrier - L-Phenylalanine
   L-Phenylalanine [unknownCompartment1] <-> L-Phenylalanine [unknownCompartment2]
   Genes: unknown gene

8. TRPtm MitoCore Unknown amino acid carrier - L-Tryptophan
   L-Tryptophan [unknownCompartment1] <-> L-Tryptophan [unknownCompartment2]
   Genes: unknown gene

9. GLYtm Unknown amino acid carrier - Glycine
   Glycine [unknownCompartment1] <-> Glycine [unknownCompartment2]
   Genes: unknown gene

10. ILEt5m Unknown amino acid carrier - L-Isoleucine
   L-Isoleucine [unknownCompartment1] <-> L-Isoleucine [unknownCompartment2]
   Genes: unknown gene

11. LEUt5m Unknown amino acid carrier - L-Leucine
   L-Leucine [unknownCompartment1] <-> L-Leucine [unknownCompartment2]
   Genes: unknown gene

12. VALt5m Unknown amino acid carrier - L-Valine
   L-Valine [unknownCompartment1] <-> L-Valine [unknownCompartment2]
   Genes: unknown gene

13. r1434 Unknown amino acid carrier - L-Alanine
   L-Alanine [unknownCompartment1] <-> L-Alanine [unknownCompartment2]
   Genes: unknown gene

14. r1435 Unknown amino acid carrier - L-Serine
   L-Serine [unknownCompartment1] <-> L-Serine [unknownCompartment2]
   Genes: unknown gene

15. r1440 Unknown amino acid carrier - L-Threonine
   L-Threonine [unknownCompartment1] <-> L-Threonine [unknownCompartment2]
   Genes: unknown gene

16. BALAtmr Beta-alanine reversible mitochondrial transport (diffusion)
   beta-Alanine [unknownCompartment1] <-> beta-Alanine [unknownCompartment2]
   Genes: unknown gene

17. UREAtm Urea transport
   Urea [unknownCompartment1] <-> Urea [unknownCompartment2]
   Genes: unknown gene

18. FUMtmB MitoCore Fumarate transport
   Fumarate [unknownCompartment2] + 1.64 Proton Motive Force [unknownCompartment1] -> Fumarate [unknownCompartment1] + 1.64 Proton Motive Force [unknownCompartment2]
   Genes: unknown gene

19. BHBtmB MitoCore (R)-3-Hydroxybutanoate mitochondrial transport
   (R)-3-Hydroxybutanoate [unknownCompartment1] + 0.82 Proton Motive Force [unknownCompartment2] <-> (R)-3-Hydroxybutanoate [unknownCompartment2] + 0.82 Proton Motive Force [unknownCompartment1]
   Genes: unknown gene

20. PPAtmB MitoCore Propanoate mitochondrial transport
   0.82 Proton Motive Force [unknownCompartment2] + Propanoate [unknownCompartment1] <-> 0.82 Proton Motive Force [unknownCompartment1] + Propanoate [unknownCompartment2]
   Genes: unknown gene

21. BUTt2mB MitoCore Butyrate mitochondrial transport
   Butanoic acid [unknownCompartment1] + 0.82 Proton Motive Force [unknownCompartment2] <-> Butanoic acid [unknownCompartment2] + 0.82 Proton Motive Force [unknownCompartment1]
   Genes: unknown gene

22. FORt2mB MitoCore Formate mitochondrial transport
   Formate [unknownCompartment2] + 0.82 Proton Motive Force [unknownCompartment1] <-> Formate [unknownCompartment1] + 0.82 Proton Motive Force [unknownCompartment2]
   Genes: unknown gene

23. r0962B MitoCore Folate mitochondrial transport
   0.82 Proton Motive Force [unknownCompartment2] + Folate [unknownCompartment1] <-> 0.82 Proton Motive Force [unknownCompartment1] + Folate [unknownCompartment2]
   Genes: unknown gene

24. CHLtmB MitoCore Choline mitochondrial transport
   Choline [unknownCompartment1] + 0.82 Proton Motive Force [unknownCompartment1] <-> Choline [unknownCompartment2] + 0.82 Proton Motive Force [unknownCompartment2]
   Genes: unknown gene